One subsystem of AGORA 1.03 Bacillus cereus G9842, a genome-scale metabolic model of Bacillus cereus G9842: 5 reactions and 3 genes.

1. D-Fructose 1-Phosphate D-Glyceraldehyde-3-Phosphate-Lyase, EC 4.1.2.13
   D-Fructose 1-phosphate ⇌ Dihydroxyacetone phosphate + D-Glyceraldehyde  (cytosol)
   Genes: 6666666.58845.peg.5342

2. Hexokinase (D-Fructose:ATP), EC 2.7.1.1, 2.7.1.4
   ATP + D-Fructose → ADP + D-Fructose 6-phosphate + H+  (cytosol)

3. Mannose-6-Phosphate Isomerase, EC 5.3.1.8
   D-Mannose 6-phosphate ⇌ D-Fructose 6-phosphate  (cytosol)
   Genes: 6666666.58845.peg.2917

4. mannose-1-phosphate guanylyltransferase, EC 2.7.7.13
   GTP + H+ + D-Mannose 1-phosphate → GDP-alpha-D-mannose(2-) + Diphosphate  (cytosol)
   Genes: 6666666.58845.peg.4306

5. Phosphomannomutase, EC 5.4.2.8
   D-Mannose 1-phosphate ⇌ D-Mannose 6-phosphate  (cytosol)
   Genes: 6666666.58845.peg.4306

Subsystem: Fructose and mannose metabolism